Cardiolipin Biosynthesis CL(i-12:0/14:0/a-15:0/a-25:0) (SMP0675896)

Organism: Rattus norvegicus
Category: Metabolite Pathway / Metabolic
Propagated by homology from SMP0231082

Description
Cardiolipin (CL) is an important component of the inner mitochondrial membrane where it constitutes about 20% of the total lipid composition. It is essential for the optimal function of numerous enzymes that are involved in mitochondrial energy metabolism (Wikipedia). Cardiolipin biosynthesis occurs mainly in the mitochondria, but there also exists an alternative synthesis route for CDP-diacylglycerol that takes place in the endoplasmic reticulum. This second route may supplement this pathway. All membrane-localized enzymes are coloured dark green in the image. First, dihydroxyacetone phosphate (or glycerone phosphate) from glycolysis is used by the cytosolic enzyme glycerol-3-phosphate dehydrogenase [NAD(+)] to synthesize sn-glycerol 3-phosphate. Second, the mitochondrial outer membrane enzyme glycerol-3-phosphate acyltransferase esterifies an acyl-group to the sn-1 position of sn-glycerol 3-phosphate to form 1-acyl-sn-glycerol 3-phosphate (lysophosphatidic acid or LPA). Third, the enzyme 1-acyl-sn-glycerol-3-phosphate acyltransferase converts LPA into phosphatidic acid (PA or 1,2-diacyl-sn-glycerol 3-phosphate) by esterifying an acyl-group to the sn-2 position of the glycerol backbone. PA is then transferred to the inner mitochondrial membrane to continue cardiolipin synthesis. Fourth, magnesium-dependent phosphatidate cytidylyltransferase catalyzes the conversion of PA into CDP-diacylglycerol. Fifth, CDP-diacylglycerol--glycerol-3-phosphate 3-phosphatidyltransferase synthesizes phosphatidylglycerophosphate (PGP). Sixth, phosphatidylglycerophosphatase and protein-tyrosine phosphatase dephosphorylates PGP to form phosphatidylglycerol (PG). Last, cardiolipin synthase catalyzes the synthesis of cardiolipin by transferring a phosphatidyl group from a second CDP-diacylglycerol to PG. It requires a divalent metal cation cofactor.

References
PMID 15057822, PMID 22673903, PMID 15489334, PMID 15632090